One subsystem of PlantCoreMetabolism v1.3.0 (ljs1002/Cannell-et-al-Marchantia-carbon-conversion-efficiency), a genome-scale metabolic model of an organism or community that the file does not name: 8 reactions.

1. 1.2.1.2-RXN:NIL
   Formate + NAD -> CARBON-DIOXIDE + NADH  (plastid)

2. 1.2.1.2-RXN:NIL
   Formate + NAD -> CARBON-DIOXIDE + NADH  (mitochondrion)

3. FORMATETHFLIG-RXN:Formate--tetrahydrofolate ligase, EC 6.3.4.3
   Formate [plastid] + 0.1 aATP [plastid] + Tetrahydrofolate [plastid] + 0.9 ATP [plastid] + 0.4 H+ [plastid] -> 0.8 ADP [plastid] + 0.2 aADP [plastid] + 10-FORMYL-THF [plastid] + 0.3 aPi [cytoplasm] + 0.7 Pi [cytoplasm]

4. GLYOHMETRANS-RXN:NIL, EC 2.1.2.1
   Tetrahydrofolate + L-Serine <-> H2O + METHYLENE-THF + Glycine  (cytoplasm)

5. METHYLENETHFDEHYDROG-NADP-RXN:Methylenetetrahydrofolate dehydrogenase (NADP+), EC 1.5.1.5
   NADP + METHYLENE-THF -> NADPH + 5-10-METHENYL-THF  (cytoplasm)

6. METHENYLTHFCYCLOHYDRO-RXN:Methenyltetrahydrofolate cyclohydrolase, EC 3.5.4.9
   H2O + 5-10-METHENYL-THF -> 10-FORMYL-THF + H+  (cytoplasm)

7. GLYOHMETRANS-RXN:NIL, EC 2.1.2.1
   Tetrahydrofolate + L-Serine <-> Glycine + H2O + METHYLENE-THF  (mitochondrion)

8. GLYOHMETRANS-RXN:NIL, EC 2.1.2.1
   L-Serine + Tetrahydrofolate <-> H2O + METHYLENE-THF + Glycine  (plastid)

Subsystem: purine degradation II (anaerobic)